Pathway: Fatty acid metabolism - Streptomyces sp. WP-1
KEGG pathway strw01212
Organism: Streptomyces sp. WP-1 (Prokaryotes > Bacteria > Actinomycetota > Streptomyces)
Genes are placed on KEGG's reference pathway by orthology. The organism may not use every step.
Only part of this genome's gene assignments is listed here.
Class: Pathway map

beta-Oxidation (module M00087, complete in this genome)
1) Palmitoyl-CoA => trans-Hexadec-2-enoyl-CoA. Palmitoyl-CoA + FAD <=> trans-Hexadec-2-enoyl-CoA + FADH2 (R01279, EC 1.3.3.6). Catalysed by acyl-CoA oxidase: QHG49_09875.
2) trans-Hexadec-2-enoyl-CoA <=> (S)-3-Hydroxyhexadecanoyl-CoA. (S)-3-Hydroxyhexadecanoyl-CoA <=> trans-Hexadec-2-enoyl-CoA + H2O (R04738, EC 4.2.1.17). Catalysed by enoyl-CoA hydratase: QHG49_04875, QHG49_11375.
3) (S)-3-Hydroxyhexadecanoyl-CoA <=> 3-Oxopalmitoyl-CoA. Reaction R04737.
4) 3-Oxopalmitoyl-CoA <=> Tetradecanoyl-CoA + Acetyl-CoA. Reaction R03991.
5) Tetradecanoyl-CoA => trans-Tetradec-2-enoyl-CoA. Tetradecanoyl-CoA + FAD <=> trans-Tetradec-2-enoyl-CoA + FADH2 (R03990, EC 1.3.3.6). Catalysed by acyl-CoA oxidase: QHG49_09875.
6) trans-Tetradec-2-enoyl-CoA <=> (S)-3-Hydroxytetradecanoyl-CoA. (S)-3-Hydroxytetradecanoyl-CoA <=> trans-Tetradec-2-enoyl-CoA + H2O (R04740, EC 4.2.1.17). Catalysed by enoyl-CoA hydratase: QHG49_04875, QHG49_11375.
7) (S)-3-Hydroxytetradecanoyl-CoA <=> 3-Oxotetradecanoyl-CoA. Reaction R04739.
8) 3-Oxotetradecanoyl-CoA <=> Lauroyl-CoA + Acetyl-CoA. Reaction R03858.
9) Lauroyl-CoA => 2-trans-Dodecenoyl-CoA. Lauroyl-CoA + FAD <=> 2-trans-Dodecenoyl-CoA + FADH2 (R03857, EC 1.3.3.6). Catalysed by acyl-CoA oxidase: QHG49_09875.
10) 2-trans-Dodecenoyl-CoA <=> (S)-3-Hydroxydodecanoyl-CoA. (S)-3-Hydroxydodecanoyl-CoA <=> 2-trans-Dodecenoyl-CoA + H2O (R04170, EC 4.2.1.17). Catalysed by enoyl-CoA hydratase: QHG49_04875, QHG49_11375.
11) (S)-3-Hydroxydodecanoyl-CoA <=> 3-Oxododecanoyl-CoA. Reaction R04741.
12) 3-Oxododecanoyl-CoA <=> Decanoyl-CoA + Acetyl-CoA. Reaction R04742.
13) Decanoyl-CoA => trans-Dec-2-enoyl-CoA. Decanoyl-CoA + FAD <=> trans-Dec-2-enoyl-CoA + FADH2 (R04754, EC 1.3.3.6). Catalysed by acyl-CoA oxidase: QHG49_09875.
14) trans-Dec-2-enoyl-CoA <=> (S)-Hydroxydecanoyl-CoA. (S)-Hydroxydecanoyl-CoA <=> trans-Dec-2-enoyl-CoA + H2O (R04744, EC 4.2.1.17). Catalysed by enoyl-CoA hydratase: QHG49_04875, QHG49_11375.
15) (S)-Hydroxydecanoyl-CoA <=> 3-Oxodecanoyl-CoA. Reaction R04743.
16) 3-Oxodecanoyl-CoA <=> Octanoyl-CoA + Acetyl-CoA. Reaction R03778.
17) Octanoyl-CoA => trans-Oct-2-enoyl-CoA. Octanoyl-CoA + FAD <=> trans-Oct-2-enoyl-CoA + FADH2 (R03777, EC 1.3.3.6). Catalysed by acyl-CoA oxidase: QHG49_09875.
18) trans-Oct-2-enoyl-CoA <=> (S)-3-Hydroxyoctanoyl-CoA. (S)-3-Hydroxyoctanoyl-CoA <=> trans-Oct-2-enoyl-CoA + H2O (R04746, EC 4.2.1.17). Catalysed by enoyl-CoA hydratase: QHG49_04875, QHG49_11375.
19) (S)-3-Hydroxyoctanoyl-CoA <=> 3-Oxooctanoyl-CoA. Reaction R04745.
20) 3-Oxooctanoyl-CoA <=> Hexanoyl-CoA + Acetyl-CoA. Reaction R04747.
21) Hexanoyl-CoA => trans-Hex-2-enoyl-CoA. Hexanoyl-CoA + FAD <=> trans-Hex-2-enoyl-CoA + FADH2 (R04751, EC 1.3.3.6). Catalysed by acyl-CoA oxidase: QHG49_09875.
22) trans-Hex-2-enoyl-CoA <=> (S)-Hydroxyhexanoyl-CoA. (S)-Hydroxyhexanoyl-CoA <=> trans-Hex-2-enoyl-CoA + H2O (R04749, EC 4.2.1.17). Catalysed by enoyl-CoA hydratase: QHG49_04875, QHG49_11375.
23) (S)-Hydroxyhexanoyl-CoA <=> 3-Oxohexanoyl-CoA. Reaction R04748.
24) 3-Oxohexanoyl-CoA <=> Butanoyl-CoA + Acetyl-CoA. Acetyl-CoA + Butanoyl-CoA <=> CoA + 3-Oxohexanoyl-CoA (R01177, EC 2.3.1.9). Catalysed by acetyl-CoA C-acetyltransferase: QHG49_11655.
25) Butanoyl-CoA <=> Crotonoyl-CoA. Butanoyl-CoA + FAD <=> FADH2 + Crotonoyl-CoA (R01175, EC 1.3.3.6). Catalysed by acyl-CoA oxidase: QHG49_09875.
26) Crotonoyl-CoA <=> (S)-3-Hydroxybutanoyl-CoA. (S)-3-Hydroxybutanoyl-CoA <=> Crotonoyl-CoA + H2O (R03026, EC 4.2.1.17). Catalysed by enoyl-CoA hydratase: QHG49_04875, QHG49_11375.
27) (S)-3-Hydroxybutanoyl-CoA <=> Acetoacetyl-CoA. Reaction R01975.
28) Acetoacetyl-CoA <=> Acetyl-CoA. 2 Acetyl-CoA <=> CoA + Acetoacetyl-CoA (R00238, EC 2.3.1.9). Catalysed by acetyl-CoA C-acetyltransferase: QHG49_11655.

Further reactions
  Acetoacetyl-[acp] => (3R)-3-Hydroxybutanoyl-[acyl-carrier protein]. (3R)-3-Hydroxybutanoyl-[acyl-carrier protein] + NADP+ <=> Acetoacetyl-[acp] + NADPH + H+ (R04533, EC 1.1.1.100). Catalysed by 3-oxoacyl-[acyl-carrier protein] reductase: fabG (QHG49_29570).
  3-Oxohexanoyl-[acp] => (3R)-3-Hydroxyhexanoyl-[acyl-carrier protein]. (3R)-3-Hydroxyhexanoyl-[acyl-carrier protein] + NADP+ <=> 3-Oxohexanoyl-[acp] + NADPH + H+ (R04953, EC 1.1.1.100). Catalysed by 3-oxoacyl-[acyl-carrier protein] reductase: fabG.
  3-Oxooctanoyl-[acp] => (3R)-3-Hydroxyoctanoyl-[acyl-carrier protein]. (3R)-3-Hydroxyoctanoyl-[acyl-carrier protein] + NADP+ <=> 3-Oxooctanoyl-[acp] + NADPH + H+ (R04536, EC 1.1.1.100). Catalysed by 3-oxoacyl-[acyl-carrier protein] reductase: fabG.
  3-Oxodecanoyl-[acp] => (3R)-3-Hydroxydecanoyl-[acyl-carrier protein]. (3R)-3-Hydroxydecanoyl-[acyl-carrier protein] + NADP+ <=> 3-Oxodecanoyl-[acp] + NADPH (R04534, EC 1.1.1.100). Catalysed by 3-oxoacyl-[acyl-carrier protein] reductase: fabG.
  3-Oxododecanoyl-[acp] => (3R)-3-Hydroxydodecanoyl-[acyl-carrier protein]. (3R)-3-Hydroxydodecanoyl-[acyl-carrier protein] + NADP+ <=> 3-Oxododecanoyl-[acp] + NADPH + H+ (R04964, EC 1.1.1.100). Catalysed by 3-oxoacyl-[acyl-carrier protein] reductase: fabG.
  3-Oxotetradecanoyl-[acp] => (3R)-3-Hydroxytetradecanoyl-[acyl-carrier protein]. (3R)-3-Hydroxytetradecanoyl-[acyl-carrier protein] + NADP+ <=> 3-Oxotetradecanoyl-[acp] + NADPH + H+ (R04566, EC 1.1.1.100). Catalysed by 3-oxoacyl-[acyl-carrier protein] reductase: fabG.
  3-Oxohexadecanoyl-[acp] => (3R)-3-Hydroxypalmitoyl-[acyl-carrier protein]. (3R)-3-Hydroxypalmitoyl-[acyl-carrier protein] + NADP+ <=> 3-Oxohexadecanoyl-[acp] + NADPH + H+ (R04543, EC 1.1.1.100). Catalysed by 3-oxoacyl-[acyl-carrier protein] reductase: fabG.
  (6Z,9Z,12Z,15Z,18Z,21Z)-Tetracosahexaenoyl-CoA => (2E,6Z,9Z,12Z,15Z,18Z,21Z)-Tetracosaheptaenoyl-CoA. (6Z,9Z,12Z,15Z,18Z,21Z)-Tetracosahexaenoyl-CoA + Oxygen <=> (2E,6Z,9Z,12Z,15Z,18Z,21Z)-Tetracosaheptaenoyl-CoA + Hydrogen peroxide (R07934, EC 1.3.3.6). Catalysed by acyl-CoA oxidase: QHG49_09875.
  (6Z,9Z,12Z,15Z,18Z)-Tetracosapentaenoyl-CoA => (2E,6Z,9Z,12Z,15Z,18Z)-Tetracosahexaenoyl-CoA. (6Z,9Z,12Z,15Z,18Z)-Tetracosapentaenoyl-CoA + Oxygen <=> (2E,6Z,9Z,12Z,15Z,18Z)-Tetracosahexaenoyl-CoA + Hydrogen peroxide (R07950, EC 1.3.3.6). Catalysed by acyl-CoA oxidase: QHG49_09875.
  3-Oxostearoyl-[acp] => (3R)-3-Hydroxyoctadecanoyl-[acyl-carrier protein]. 3-Oxostearoyl-[acp] + NADPH + H+ <=> (3R)-3-Hydroxyoctadecanoyl-[acyl-carrier protein] + NADP+ (R07763, EC 1.1.1.100). Catalysed by 3-oxoacyl-[acyl-carrier protein] reductase: fabG.

Modules complete in this genome
  beta-Oxidation (M00087)
